Purine metabolism in Shewanella frigidimarina (strain NCIMB 400)
Subsystem of Path2Models BMID000000140549, a genome-scale metabolic model of Shewanella frigidimarina (strain NCIMB 400). It holds 92 reactions and 118 genes.
The model assigns no subsystems; reactions are grouped by the KEGG pathway of their KEGG reaction, so a group may be only a fragment of its pathway. Arrows are two-way because the pipeline did not curate directions.

reaction | equation | compartment | EC | gene rule | PMID
MNXR4545_i: ATP:pyruvate 2-O-phosphotransferase | pyruvate + ATP <-> H(+) + ADP + phosphoenolpyruvate | intracellular | 2.7.1.40 | pyk [Sfri_1890] or ndk [Sfri_2417] or ppsA [Sfri_2297] or MetaCyc_GIXS_1959_MONOMER | -
MNXR59149_i: GTP:pyruvate 2-O-phosphotransferase | H(+) + pyruvate + GTP <-> H(+) + GDP(2-) + phosphoenolpyruvate | intracellular | 2.7.1.40 | pyk [Sfri_1890] or ndk [Sfri_2417] | -
MNXR55888_i: 2'-Deoxyguanosine 5'-diphosphate:oxidized-thioredoxin 2'-oxidoreductase | thioredoxin + GDP(2-) <-> thioredoxin disulfide + H2O + dGDP | intracellular | 1.17.4.1 | nrdA [Sfri_2133] or nrdB [Sfri_2134] | -
MNXR55214_i: ATP:dGMP phosphotransferase | dGDP + ADP <-> ATP + dGMP(2-) | intracellular | 2.7.4.12, 2.7.4.8 | gmk [Sfri_0365] | -
MNXR3881_i: 2'-Deoxyguanosine 5'-monophosphate phosphohydrolase | H2O + dGMP(2-) <-> 2'-deoxyguanosine + phosphate | intracellular | 3.1.3.2, 3.1.3.31, 3.1.3.5, 3.1.3.6, 3.6.1.11 | surE [Sfri_1057] or SFRI_RS05735 [Sfri_1111] or yfbR [Sfri_1906] or ushA [Sfri_2309] | -
MNXR4525_i: Deoxyguanosine:orthophosphate ribosyltransferase | guanine + 2-deoxy-alpha-D-ribose 1-phosphate(2-) <-> 2'-deoxyguanosine + phosphate | intracellular | 2.4.2.1, 2.4.2.4 | deoD [Sfri_1005] | -
MNXR3905_i: dGTP triphosphohydrolase | H2O + dGTP(3-) <-> H(+) + triphosphate(4-) + 2'-deoxyguanosine | intracellular | 3.1.5.1 | SFRI_RS09795 [Sfri_1905] | -
MNXR1527_i: ATP:deoxyguanosine 5'-phosphotransferase | H(+) + dGMP(2-) + ADP <-> ATP + 2'-deoxyguanosine | intracellular | 2.7.1.113, 2.7.1.74 | surE [Sfri_1057] or SFRI_RS05735 [Sfri_1111] or yfbR [Sfri_1906] or ushA [Sfri_2309] | -
MNXR3894_i: 2'-Deoxyguanosine 5'-triphosphate diphosphohydrolase | H2O + dGTP(3-) <-> H(+) + diphosphate(3-) + dGMP(2-) | intracellular | 3.5.4.25, 3.6.1.-, 3.6.1.19, 3.6.1.23, 3.6.1.55, 3.6.1.56 | rdgB [Sfri_2865] | -
MNXR55597_i: 5-phosphoribosylamine:diphosphate phospho-alpha-D-ribosyltransferase (glutamate-amidating) | H2O + L-glutamine zwitterion + 5-phosphoribosyl diphosphate <-> diphosphate(3-) + 5-phosphonato-D-ribosylaminium(1-) + L-glutamate | intracellular | 2.4.2.14 | purF [Sfri_1399] or MetaCyc_GIXS_1451_MONOMER | -
MNXR32727_i: Xanthosine-5'-phosphate:L-glutamine amido-ligase (AMP-forming) | H2O + 5'-xanthylate(2-) + ATP + L-glutamine zwitterion <-> 2 H(+) + diphosphate(3-) + GMP(3-) + AMP + L-glutamate | intracellular | 6.3.4.1, 6.3.5.2 | guaA [Sfri_1138] or MetaCyc_GIXS_1188_MONOMER | -
MNXR55855_i: 5'-Phosphoribosylformylglycinamide:L-glutamine amido-ligase (ADP-forming) | H2O + ATP + L-glutamine zwitterion + N(2)-formyl-N(1)-(5-phospho-D-ribosyl)glycinamide(2-) <-> H(+) + 2-(Formamido)-N1-(5-prime-phosphoribosyl)acetamidine + ADP + L-glutamate + phosphate | intracellular | 6.3.5.3 | purL [Sfri_1141] or MetaCyc_GIXS_1191_MONOMER | -
MNXR55853_i: 2-(Formamido)-N1-(5-phosphoribosyl)acetamidine cyclo-ligase (ADP-forming) | H(+) + ATP + 2-(Formamido)-N1-(5-prime-phosphoribosyl)acetamidine <-> H(+) + 5-amino-1-(5-phosphonato-D-ribosyl)imidazol-3-ium + ADP + phosphate | intracellular | 6.3.3.1 | purM [Sfri_1452] or MetaCyc_GIXS_1505_MONOMER | -
MNXR590_i: 5-amino-1-(5-phospho-D-ribosyl)imidazole:carbon-dioxide ligase (ADP-forming) | 2 H(+) + 5-carboxylatoamino-1-(5-O-phosphonato-D-ribosyl)imidazole(3-) + ADP + phosphate <-> ATP + 5-amino-1-(5-phosphonato-D-ribosyl)imidazol-3-ium + bicarbonate | intracellular | 6.3.4.18 | purK [Sfri_1075] or MetaCyc_GIXS_1124_MONOMER | -
MNXR592_i: 1-(5-phospho-D-ribosyl)-5-amino-4-imidazolecarboxylate carboxy-lyase | 2 H(+) + 5-amino-1-(5-phosphonato-D-ribosyl)imidazole-4-carboxylate <-> CO(2) + 5-amino-1-(5-phosphonato-D-ribosyl)imidazol-3-ium | intracellular | 4.1.1.21 | MetaCyc_GIXS_1124_MONOMER or MetaCyc_GIXS_1125_MONOMER or MetaCyc_GIXS_3184_MONOMER | -
MNXR1064_i: ATP:carbamate phosphotransferase | 2 H(+) + carbamoyl phosphate(2-) + ADP <-> CO(2) + NH4(+) + ATP | intracellular | 2.7.2.2 | - | -
MNXR1403_i: Deoxyadenosine aminohydrolase | H(+) + H2O + 2'-deoxyadenosine <-> NH4(+) + 2'-deoxyinosine | intracellular | 3.5.4.17, 3.5.4.4 | add [Sfri_0041] or MetaCyc_GIXS_44_MONOMER | -
MNXR4527_i: Deoxyinosine:orthophosphate ribosyltransferase | hypoxanthine + 2-deoxy-alpha-D-ribose 1-phosphate(2-) <-> phosphate + 2'-deoxyinosine | intracellular | 2.4.2.1, 2.4.2.4 | deoD [Sfri_1005] | -
MNXR466_i: Adenosine aminohydrolase | H(+) + H2O + adenosine <-> NH4(+) + inosine | intracellular | 3.5.4.4 | add [Sfri_0041] or MetaCyc_GIXS_44_MONOMER | -
MNXR3111_i: ATP:inosine 5'-phosphotransferase | H(+) + IMP(2-) + ADP <-> ATP + inosine | intracellular | 2.7.1.73 | SFRI_RS07925 [Sfri_1541] or MetaCyc_GIXS_1601_MONOMER | -
MNXR3873_i: Inosine 5'-monophosphate phosphohydrolase | inosine + phosphate <-> IMP(2-) + H2O | intracellular | 3.1.3.1, 3.1.3.31, 3.1.3.5 | surE [Sfri_1057] or SFRI_RS05735 [Sfri_1111] or yfbR [Sfri_1906] or ushA [Sfri_2309] | -
MNXR54990_i: IMP:L-aspartate ligase (GDP-forming) | H(+) + IMP(2-) + L-aspartate(1-) + GTP <-> 2 H(+) + GDP(2-) + N(6)-(1,2-dicarboxylatoethyl)-AMP(4-) + phosphate | intracellular | 6.3.4.4 | SFRI_RS17315 [Sfri_3357] or MetaCyc_GIXS_3474_MONOMER | -
MNXR514_i: N6-(1,2-dicarboxyethyl)AMP AMP-lyase (fumarate-forming) | AMP + fumarate(2-) <-> N(6)-(1,2-dicarboxylatoethyl)-AMP(4-) | intracellular | 4.3.2.2 | purB [Sfri_2262] or MetaCyc_GIXS_2345_MONOMER | -
MNXR55568_i: ATP:GMP phosphotransferase | H(+) + GMP(3-) + ATP <-> GDP(2-) + ADP | intracellular | 2.7.4.8 | gmk [Sfri_0365] or MetaCyc_GIXS_381_MONOMER | -
MNXR59154_i: polyribonucleotide:phosphate guanylyltransferase | A 3'-phosphopolynucleotide + phosphate <-> GDP(2-) + A 3'-phosphopolynucleotide | intracellular | 2.7.7.8 | pnp [Sfri_0995] | -
MNXR59152_i: polyribonucleotide:phosphate adenylyltransferase | A 3'-phosphopolynucleotide + phosphate <-> A 3'-phosphopolynucleotide + ADP | intracellular | 2.7.7.8 | pnp [Sfri_0995] | -
MNXR59150_i: ATP:polynucleotide adenylyltransferase | ATP + A 3'-phosphopolynucleotide <-> diphosphate(3-) + A 3'-phosphopolynucleotide | intracellular | 2.7.7.19, 2.7.7.48, 2.7.7.6 | rpoB [Sfri_0141] or rpoC [Sfri_0142] or SFRI_RS00915 [Sfri_0173] or rpoZ [Sfri_0364] | -
MNXR59156_i: GTP:RNA guanylyltransferase (DNA-directed) | A 3'-phosphopolynucleotide + GTP <-> diphosphate(3-) + A 3'-phosphopolynucleotide | intracellular | 2.7.7.48, 2.7.7.6 | rpoB [Sfri_0141] or rpoC [Sfri_0142] or SFRI_RS00915 [Sfri_0173] or rpoZ [Sfri_0364] | -
MNXR485_i: ATP diphosphate-lyase (cyclizing; 3',5'-cyclic-AMP-forming) | ATP <-> diphosphate(3-) + 3',5'-cyclic AMP(1-) | intracellular | 4.6.1.1 | SFRI_RS02295 [Sfri_0441] or cyaB [Sfri_1665] or MetaCyc_GIXS_587_MONOMER or MetaCyc_GIXS_1730_MONOMER or MetaCyc_GIXS_3060_MONOMER or MetaCyc_GIXS_4010_MONOMER or MetaCyc_GIXS_463_MONOMER | -
MNXR14582_i: Deoxyadenosine 5'-triphosphate:DNA deoxynucleotidyltransferase (DNA-directed) | diphosphate(3-) + DNA <-> dATP + DNA | intracellular | 2.7.7.7 | dnaN [Sfri_0002] or holA [Sfri_0703] or SFRI_RS04715 [Sfri_0917] or dnaE [Sfri_1285] or SFRI_RS07965 [Sfri_1549] or SFRI_RS09310 [Sfri_1810] or dnaQ [Sfri_2204] or holB [Sfri_2239] or dnaX [Sfri_2407] or polA [Sfri_3943] or SFRI_RS20885 [Sfri_4061] | -
MNXR4645_i: 2'-Deoxyadenosine 5'-triphosphate:oxydized-thioredoxin 2'-oxidoreductase | thioredoxin + ATP <-> thioredoxin disulfide + H2O + dATP | intracellular | 1.17.4.2 | nrdD [Sfri_2443] | -
MNXR55765_i: ATP:dADP phosphotransferase | ATP + dADP <-> dATP + ADP | intracellular | 2.7.4.6 | ndk [Sfri_2417] or pyk [Sfri_1890] or MetaCyc_GIXS_2500_MONOMER | -
MNXR59224_i: dATP:pyruvate 2-O-phosphotransferase | pyruvate + dATP <-> H(+) + dADP + phosphoenolpyruvate | intracellular | 2.7.1.40 | pyk [Sfri_1890] or ndk [Sfri_2417] | -
MNXR55886_i: 2'-Deoxyadenosine 5'-diphosphate:oxidized-thioredoxin 2'-oxidoreductase | thioredoxin + ADP <-> thioredoxin disulfide + H2O + dADP | intracellular | 1.17.4.1 | nrdA [Sfri_2133] or nrdB [Sfri_2134] or MetaCyc_GIXS_2207_MONOMER or MetaCyc_GIXS_2208_MONOMER | -
MNXR55198_i: ATP:dAMP phosphotransferase | dADP + ADP <-> ATP + dAMP | intracellular | 2.7.4.11, 2.7.4.3 | adk [Sfri_1540] | -
MNXR3879_i: 2'-Deoxyadenosine 5'-monophosphate phosphohydrolase | H2O + dAMP <-> 2'-deoxyadenosine + phosphate | intracellular | 3.1.3.5 | surE [Sfri_1057] or SFRI_RS05735 [Sfri_1111] or yfbR [Sfri_1906] or ushA [Sfri_2309] | -
MNXR4523_i: Deoxyadenosine:orthophosphate ribosyltransferase | adenine + 2-deoxy-alpha-D-ribose 1-phosphate(2-) <-> 2'-deoxyadenosine + phosphate | intracellular | 2.4.2.1, 2.4.2.4 | deoD [Sfri_1005] | -
MNXR1405_i: ATP:deoxyadenosine 5'-phosphotransferase | H(+) + dAMP + ADP <-> ATP + 2'-deoxyadenosine | intracellular | 2.7.1.74, 2.7.1.76 | surE [Sfri_1057] or SFRI_RS05735 [Sfri_1111] or yfbR [Sfri_1906] or ushA [Sfri_2309] | -
MNXR4647_i: 2'-Deoxyguanosine 5'-triphosphate:oxydized-thioredoxin 2'-oxidoreductase | thioredoxin + GTP <-> thioredoxin disulfide + H2O + dGTP(3-) | intracellular | 1.17.4.2 | nrdD [Sfri_2443] | -
MNXR55762_i: ATP:dGDP phosphotransferase | H(+) + ATP + dGDP <-> dGTP(3-) + ADP | intracellular | 2.7.4.6 | ndk [Sfri_2417] or pyk [Sfri_1890] or MetaCyc_GIXS_2500_MONOMER | -
MNXR14583_i: Deoxyguanosine 5'-triphosphate:DNA deoxynucleotidyltransferase (DNA-directed) | diphosphate(3-) + DNA <-> dGTP(3-) + DNA | intracellular | 2.7.7.7 | dnaN [Sfri_0002] or holA [Sfri_0703] or SFRI_RS04715 [Sfri_0917] or dnaE [Sfri_1285] or SFRI_RS07965 [Sfri_1549] or SFRI_RS09310 [Sfri_1810] or dnaQ [Sfri_2204] or holB [Sfri_2239] or dnaX [Sfri_2407] or polA [Sfri_3943] or SFRI_RS20885 [Sfri_4061] | -
MNXR59293_i: dGTP:pyruvate 2-O-phosphotransferase | pyruvate + dGTP(3-) <-> H(+) + dGDP + phosphoenolpyruvate | intracellular | 2.7.1.40 | pyk [Sfri_1890] or ndk [Sfri_2417] | -
MNXR54984_i: AMP:diphosphate phospho-D-ribosyltransferase | adenine + 5-phosphoribosyl diphosphate <-> diphosphate(3-) + AMP | intracellular | 2.4.2.7, 2.4.2.8 | apt [Sfri_2408] or MetaCyc_GIXS_2491_MONOMER | -
MNXR2788_i: Xanthosine-5'-phosphate:ammonia ligase (AMP-forming) | 2 H(+) + diphosphate(3-) + GMP(3-) + AMP <-> NH4(+) + 5'-xanthylate(2-) + ATP | intracellular | 6.3.4.1, 6.3.5.2 | guaA [Sfri_1138] or MetaCyc_GIXS_1188_MONOMER | -
MNXR3100_i: IMP:NAD+ oxidoreductase | H(+) + NADH(2-) + 5'-xanthylate(2-) <-> IMP(2-) + H2O + NAD(+) | intracellular | 1.1.1.205 | guaB [Sfri_1137] or MetaCyc_GIXS_1187_MONOMER | -
MNXR55640_i: IMP:diphosphate phospho-D-ribosyltransferase | hypoxanthine + 5-phosphoribosyl diphosphate <-> diphosphate(3-) + IMP(2-) | intracellular | 2.4.2.8 | hpt [Sfri_3233] or MetaCyc_GIXS_860_MONOMER or MetaCyc_GIXS_3347_MONOMER | -
MNXR3904_i: Inosine 5'-triphosphate pyrophosphohydrolase | H2O + ITP(3-) <-> H(+) + diphosphate(3-) + IMP(2-) | intracellular | 3.6.1.-, 3.6.1.19, 3.6.1.8 | mazG [Sfri_1050] or rdgB [Sfri_2865] | -
MNXR3099_i: IMP 1,2-hydrolase (decyclizing) | IMP(2-) + H2O <-> 5-formamido-1-(5-phospho-D-ribosyl)imidazole-4-carboxamide(2-) | intracellular | 2.1.2.3, 3.5.4.10 | purH [Sfri_0493] or MetaCyc_GIXS_515_MONOMER | -
MNXR588_i: 10-Formyltetrahydrofolate:5'-phosphoribosyl-5-amino-4-imidazolecarboxamide formyltransferase | 10-formyltetrahydrofolate(2-) + 5-amino-1-(5-phospho-D-ribosyl)imidazole-4-carboxamide(2-) <-> 5-formamido-1-(5-phospho-D-ribosyl)imidazole-4-carboxamide(2-) + (6S)-5,6,7,8-tetrahydrofolate | intracellular | 2.1.2.3 | purH [Sfri_0493] or purN [Sfri_1451] or purT [Sfri_3070] or MetaCyc_GIXS_515_MONOMER | -
MNXR589_i: 5-formaminoimidazole-4-carboxamide-1-beta-D-ribofuranosyl 5'-monophosphate synthetase | ATP + 5-amino-1-(5-phospho-D-ribosyl)imidazole-4-carboxamide(2-) + formate <-> 5-formamido-1-(5-phospho-D-ribosyl)imidazole-4-carboxamide(2-) + ADP + phosphate | intracellular | 6.3.4.- | purH [Sfri_0493] | -
MNXR2551_i: 10-Formyltetrahydrofolate:5'-phosphoribosylglycinamide formyltransferase | H(+) + N(2)-formyl-N(1)-(5-phospho-D-ribosyl)glycinamide(2-) + (6S)-5,6,7,8-tetrahydrofolate <-> 10-formyltetrahydrofolate(2-) + N(1)-(5-phospho-D-ribosyl)glycinamide(1-) | intracellular | 2.1.2.2 | purN [Sfri_1451] or purT [Sfri_3070] or purH [Sfri_0493] or MetaCyc_GIXS_1504_MONOMER | -
MNXR4421_i: 5-Phospho-D-ribosylamine:glycine ligase (ADP-forming) | H(+) + N(1)-(5-phospho-D-ribosyl)glycinamide(1-) + ADP + phosphate <-> glycine + ATP + 5-phosphonato-D-ribosylaminium(1-) | intracellular | 6.3.4.13 | purD [Sfri_0492] or MetaCyc_GIXS_514_MONOMER | -
MNXR56494_i: 5'-Inosinate phosphoribohydrolase | hypoxanthine + D-ribose 5-phosphate <-> IMP(2-) + H2O | intracellular | 3.2.2.12 | hpt [Sfri_3233] | -
MNXR56050_i: XMP:pyrophosphate phosphoribosyltransferase | 9H-xanthine + 5-phosphoribosyl diphosphate <-> diphosphate(3-) + 5'-xanthylate(2-) | intracellular | 2.4.2.22, 2.4.2.8 | hpt [Sfri_3233] | -
MNXR55611_i: GMP:diphosphate 5-phospho-alpha-D-ribosyltransferase | guanine + 5-phosphoribosyl diphosphate <-> diphosphate(3-) + GMP(3-) | intracellular | 2.4.2.22, 2.4.2.7, 2.4.2.8 | hpt [Sfri_3233] or apt [Sfri_2408] or MetaCyc_GIXS_860_MONOMER or MetaCyc_GIXS_3347_MONOMER | -
MNXR3882_i: Guanosine 5'-monophosphate phosphohydrolase | guanosine + phosphate <-> GMP(3-) + H2O | intracellular | 3.1.3.1, 3.1.3.2, 3.1.3.25, 3.1.3.31, 3.1.3.5, 3.1.3.6, 3.6.1.11 | surE [Sfri_1057] or SFRI_RS05735 [Sfri_1111] or yfbR [Sfri_1906] or ushA [Sfri_2309] | -
MNXR2817_i: ATP:guanosine 5'-phosphotransferase | H(+) + GMP(3-) + ADP <-> ATP + guanosine | intracellular | 2.7.1.73 | SFRI_RS07925 [Sfri_1541] or MetaCyc_GIXS_1601_MONOMER | -
MNXR4524_i: guanosine:phosphate alpha-D-ribosyltransferase | guanine + alpha-D-ribose 1-phosphate(2-) <-> guanosine + phosphate | intracellular | 2.4.2.1, 2.4.2.15 | deoD [Sfri_1005] or MetaCyc_GIXS_1048_MONOMER | -
MNXR3897_i: GTP diphosphohydrolase (diphosphate-forming) | H2O + GTP <-> H(+) + diphosphate(3-) + GMP(3-) | intracellular | 3.5.4.25, 3.6.1.19, 3.6.1.55, 3.6.1.8, 3.6.1.9 | mazG [Sfri_1050] or rdgB [Sfri_2865] | -
MNXR4764_i: ATP:sulfate adenylyltransferase | H(+) + ATP + sulfate <-> diphosphate(3-) + adenosine 5'-phosphosulfate | intracellular | 2.7.7.4 | cysN [Sfri_3186] or cysD [Sfri_3187] or MetaCyc_GIXS_3300_MONOMER or MetaCyc_GIXS_3301_MONOMER | -
MNXR513_i: ATP:adenylylsulfate 3'-phosphotransferase | H(+) + 3'-phosphoadenosine-5'-phosphosulfate + ADP <-> adenosine 5'-phosphosulfate + ATP | intracellular | 2.7.1.25 | cysC [Sfri_3184] or cysQ [Sfri_0118] or cysQ [Sfri_1320] or MetaCyc_GIXS_3298_MONOMER | -
MNXR3896_i: XTP pyrophosphohydrolase | H(+) + diphosphate(3-) + 5'-xanthylate(2-) <-> XTP(3-) + H2O | intracellular | 3.6.1.-, 3.6.1.19 | rdgB [Sfri_2865] | -
MNXR3901_i: ATP diphosphohydrolase (diphosphate-forming) | H2O + ATP <-> H(+) + diphosphate(3-) + AMP | intracellular | 3.6.1.8, 6.5.1.1, 6.5.1.3 | mazG [Sfri_1050] | -
MNXR55792_i: 2'-Deoxyinosine-5'-triphosphate pyrophosphohydrolase | dITP + H2O <-> H(+) + diphosphate(3-) + dIMP | intracellular | 3.6.1.-, 3.6.1.19 | rdgB [Sfri_2865] | -
MNXR2843_i: GTP diphosphate-lyase (cyclizing; 3',5'-cyclic-GMP-forming) | diphosphate(3-) + 3',5'-cyclic GMP(1-) <-> GTP | intracellular | 4.6.1.1, 4.6.1.2 | SFRI_RS02295 [Sfri_0441] or cyaB [Sfri_1665] or MetaCyc_GIXS_3060_MONOMER | -
MNXR54985_i: 1-(5'-Phosphoribosyl)-5-amino-4-imidazolecarboxamide:pyrophosphate phosphoribosyltransferase | 5-phosphoribosyl diphosphate + 5-amino-4-imidazolecarboxyamide <-> diphosphate(3-) + 5-amino-1-(5-phospho-D-ribosyl)imidazole-4-carboxamide(2-) | intracellular | 2.4.2.7 | apt [Sfri_2408] | -
MNXR515_i: 1-(5'-Phosphoribosyl)-5-amino-4-(N-succinocarboxamide)-imidazole AMP-lyase | (2S)-2-[5-amino-1-(5-O-phosphonato-beta-D-ribosyl)imidazole-4-carboxamido]succinate <-> 5-amino-1-(5-phospho-D-ribosyl)imidazole-4-carboxamide(2-) + fumarate(2-) | intracellular | 4.3.2.2 | purB [Sfri_2262] or MetaCyc_GIXS_2345_MONOMER | -
MNXR55843_i: guanosine-3',5'-bis(diphosphate) 3'-diphosphohydrolase | H(+) + guanosine 3',5'-bis(diphosphate) + H2O <-> diphosphate(3-) + GDP(2-) | intracellular | 3.1.7.2 | MetaCyc_GIXS_379_MONOMER | -
MNXR55757_i: ATP:GDP phosphotransferase | H(+) + GTP + ADP <-> ATP + GDP(2-) | intracellular | 2.7.4.6, 2.7.4.8 | ndk [Sfri_2417] or pyk [Sfri_1890] or MetaCyc_GIXS_2500_MONOMER | -
MNXR55786_i: GTP phosphohydrolase | H(+) + H2O + GTP <-> H(+) + GDP(2-) + phosphate | intracellular | 3.6.1.15, 3.6.1.3, 3.6.1.5, 3.6.5.-, 3.6.5.1, 3.6.5.2, 3.6.5.3, 3.6.5.4, 3.6.5.5, 3.6.5.6, 3.6.5.n1 | MetaCyc_GIXS_146_MONOMER or MetaCyc_GIXS_158_MONOMER or MetaCyc_GIXS_3201_MONOMER | -
MNXR3872_i: Xanthosine 5'-phosphate phosphohydrolase | H2O + 5'-xanthylate(2-) <-> xanthosine + phosphate | intracellular | 3.1.3.5 | surE [Sfri_1057] or SFRI_RS05735 [Sfri_1111] or yfbR [Sfri_1906] or ushA [Sfri_2309] or MetaCyc_GIXS_1161_MONOMER | -
MNXR4528_i: Xanthosine:orthophosphate ribosyltransferase | 9H-xanthine + alpha-D-ribose 1-phosphate(2-) <-> xanthosine + phosphate | intracellular | 2.4.2.-, 2.4.2.1 | deoD [Sfri_1005] or MetaCyc_GIXS_1048_MONOMER | -
MNXR4526_i: inosine:phosphate alpha-D-ribosyltransferase | hypoxanthine + alpha-D-ribose 1-phosphate(2-) <-> inosine + phosphate | intracellular | 2.4.2.1, 2.4.2.15, 2.4.2.44 | deoD [Sfri_1005] | -
MNXR55861_i: ATP:D-ribose-5-phosphate diphosphotransferase | H(+) + AMP + 5-phosphoribosyl diphosphate <-> ATP + D-ribose 5-phosphate | intracellular | 2.7.6.1 | SFRI_RS03740 [Sfri_0719] or MetaCyc_GIXS_759_MONOMER | -
MNXR55844_i: D-Ribose 1,5-phosphomutase | alpha-D-ribose 1-phosphate(2-) <-> D-ribose 5-phosphate | intracellular | 5.4.2.2, 5.4.2.7 | SFRI_RS05170 [Sfri_1004] or pgm [Sfri_1915] or MetaCyc_GIXS_1047_MONOMER | -
MNXR54983_i: ADP-ribose ribophosphohydrolase | H2O + ADP-D-ribose <-> 2 H(+) + AMP + D-ribose 5-phosphate | intracellular | 3.6.1.-, 3.6.1.13, 3.6.1.21, 3.6.1.53 | nudF [Sfri_3331] or nudE [Sfri_0117] or MetaCyc_GIXS_120_MONOMER or MetaCyc_GIXS_3448_MONOMER | -
MNXR4425_i: 1-(5-Phosphoribosyl)-5-amino-4-carboxyimidazole:L-aspartate ligase (ADP-forming) | H(+) + (2S)-2-[5-amino-1-(5-O-phosphonato-beta-D-ribosyl)imidazole-4-carboxamido]succinate + ADP + phosphate <-> ATP + L-aspartate(1-) + 5-amino-1-(5-phosphonato-D-ribosyl)imidazole-4-carboxylate | intracellular | 6.3.2.6 | SFRI_RS19090 [Sfri_3716] or MetaCyc_GIXS_3834_MONOMER | -
MNXR591_i: 5-carboxyamino-1-(5-phospho-D-ribosyl)imidazole carboxymutase | 5-amino-1-(5-phosphonato-D-ribosyl)imidazole-4-carboxylate <-> 5-carboxylatoamino-1-(5-O-phosphonato-D-ribosyl)imidazole(3-) | intracellular | 5.4.99.18 | purE [Sfri_1076] or MetaCyc_GIXS_1125_MONOMER | -
MNXR883_i: ATP:ADP phosphatransferase | ATP + ADP <-> ATP + ADP | intracellular | 2.4.2.12, 2.7.4.6, 3.6.4.10 | ndk [Sfri_2417] or pyk [Sfri_1890] | -
MNXR479_i: ATP:AMP phosphotransferase | AMP + ATP <-> 2 ADP | intracellular | 2.7.4.3 | adk [Sfri_1540] or MetaCyc_GIXS_1600_MONOMER | -
MNXR55766_i: ATP:IDP phosphotransferase | H(+) + ATP + IDP <-> ITP(3-) + ADP | intracellular | 2.7.4.6 | ndk [Sfri_2417] | -
MNXR55609_i: guanosine 3'-diphosphate 5'-triphosphate 5'-phosphohydrolase | 2 H(+) + guanosine 3',5'-bis(diphosphate) + phosphate <-> H(+) + guanosine 3'-diphosphate 5'-triphosphate + H2O | intracellular | 3.6.1.11, 3.6.1.40 | SFRI_RS02400 [Sfri_0462] | -
MNXR55610_i: ATP:GTP 3'-diphosphotransferase | H(+) + AMP + guanosine 3'-diphosphate 5'-triphosphate <-> ATP + GTP | intracellular | 2.7.6.5 | spoT [Sfri_0363] or relA [Sfri_1049] or MetaCyc_GIXS_379_MONOMER or MetaCyc_GIXS_1092_MONOMER | -
MNXR734_i: P1,P4-bis(5'-adenosyl)-tetraphosphate nucleotidebisphosphohydrolase | 2 H(+) + 2 ADP <-> P(1),P(4)-bis(5'-adenosyl) tetraphosphate(4-) + H2O | intracellular | 3.6.1.41 | SFRI_RS15910 [Sfri_3081] or MetaCyc_GIXS_3195_MONOMER | -
MNXR37_i: 2',3'-Cyclic GMP 3'-nucleotidohydrolase | H2O + 2',3'-cyclic GMP <-> H(+) + 3'-GMP | intracellular | 3.1.4.16 | SFRI_RS12010 [Sfri_2335] | -
MNXR36_i: 2',3'-Cyclic AMP 3'-nucleotidohydrolase | H2O + 2',3'-cyclic AMP <-> H(+) + 3'-AMP | intracellular | 3.1.4.16 | SFRI_RS12010 [Sfri_2335] | -
MNXR892_i: ATP phosphohydrolase | H2O + ATP <-> H(+) + ADP + phosphate | intracellular | 3.6.3.6 | mazG [Sfri_1050] or MetaCyc_GIXS_695_MONOMER or MetaCyc_GIXS_2132_MONOMER or MetaCyc_GIXS_2445_MONOMER or MetaCyc_GIXS_2614_MONOMER or MetaCyc_GIXS_2775_MONOMER or MetaCyc_GIXS_3777_MONOMER or MetaCyc_GIXS_1023_MONOMER | -
MNXR55758_i: ATP:dIDP phosphotransferase | dIDP + ATP <-> dITP + ADP | intracellular | 2.7.4.6 | ndk [Sfri_2417] | -
MNXR486_i: ATP:adenosine 5'-phosphotransferase | H(+) + AMP + ADP <-> adenosine + ATP | intracellular | 2.7.1.20, 2.7.1.74 | surE [Sfri_1057] or SFRI_RS05735 [Sfri_1111] or yfbR [Sfri_1906] or ushA [Sfri_2309] | -
MNXR3880_i: Adenosine 5'-monophosphate phosphohydrolase | adenosine + phosphate <-> AMP + H2O | intracellular | 3.1.3.1, 3.1.3.2, 3.1.3.31, 3.1.3.5, 3.1.3.6, 3.6.1.11, 3.6.1.5, 3.6.1.9 | surE [Sfri_1057] or SFRI_RS05735 [Sfri_1111] or yfbR [Sfri_1906] or ushA [Sfri_2309] | -
MNXR4522_i: Adenosine:phosphate alpha-D-ribosyltransferase | adenosine + phosphate <-> adenine + alpha-D-ribose 1-phosphate(2-) | intracellular | 2.4.2.1, 2.4.2.28 | deoD [Sfri_1005] | -
MNXR56080_i: Adenosine ribohydrolase | H2O + adenosine <-> adenine + beta-D-ribose | intracellular | 3.2.2.1, 3.2.2.7, 3.2.2.8 | deoD [Sfri_1005] | -